CHCC10675 (Chrats-Melkonian/mi_cheese): Glycolysis / Gluconeogenesis
Organism: an organism or community that the file does not name
19 reactions and 31 genes.
The model file names no subsystems; reactions are grouped by the subsystem or pathway that their identifiers have in BiGG, VMH, KEGG or MetaCyc, so a group may be only a fragment of its pathway.

1. Alcohol dehydrogenase (ethanol, NADP) (ALCD2y), EC 1.1.1.1, 1.1.1.184, 1.1.1.2
   Ethanol + NADP+ ⇌ Acetaldehyde + H+ + NADPH  (cytosol)
   Genes: CHCC10675_ID_48_26

2. Enolase (ENO), EC 4.2.1.11
   D-Glycerate 2-phosphate ⇌ H2O + Phosphoenolpyruvate  (cytosol)
   Genes: CHCC10675_ID_16_117 or CHCC10675_ID_33_45

3. Pyruvate kinase (PYK), EC 2.7.1.40
   ADP + H+ + Phosphoenolpyruvate → ATP + Pyruvate  (cytosol)
   Genes: CHCC10675_ID_28_23

4. L-lactate dehydrogenase (LDH_L), EC 1.1.1.27
   L-Lactate + NAD+ ⇌ H+ + NADH + Pyruvate  (cytosol)
   Genes: CHCC10675_ID_10_71 or CHCC10675_ID_28_22 or CHCC10675_ID_7_32

5. Pyruvate dehydrogenase (PDH), EC 2.3.1.12
   CoA + NAD+ + Pyruvate → Acetyl-CoA + CO2 + NADH  (cytosol)
   Genes: CHCC10675_ID_22_132 or (CHCC10675_ID_32_55 and CHCC10675_ID_32_56 and CHCC10675_ID_32_57) or (CHCC10675_ID_32_55 and CHCC10675_ID_32_56 and CHCC10675_ID_32_57 and CHCC10675_ID_32_58)

6. Glycine-cleavage complex (GCCc), EC 1.8.1.4
   NAD+ + Dihydrolipolprotein → H+ + NADH + Lipoylprotein  (cytosol)
   Genes: CHCC10675_ID_22_132 or CHCC10675_ID_32_55

7. Phosphoglycerate mutase (PGM), EC 5.4.2.12
   D-Glycerate 2-phosphate ⇌ 3-Phospho-D-glycerate  (cytosol)
   Genes: CHCC10675_ID_16_33 or CHCC10675_ID_2_28 or CHCC10675_ID_39_18 or CHCC10675_ID_55_22 or CHCC10675_ID_6_2

8. Phosphoglycerate kinase (PGK), EC 2.7.2.3
   3-Phospho-D-glycerate + ATP ⇌ 3-Phospho-D-glyceroyl phosphate + ADP  (cytosol)
   Genes: CHCC10675_ID_16_149

9. Glyceraldehyde-3-phosphate dehydrogenase (GAPD), EC 1.2.1.59
   Glyceraldehyde 3-phosphate + NAD+ + Phosphate ⇌ 3-Phospho-D-glyceroyl phosphate + H+ + NADH  (cytosol)
   Genes: CHCC10675_ID_46_5

10. Fructose-bisphosphate aldolase (FBA), EC 4.1.2.13
   D-Fructose 1,6-bisphosphate ⇌ Dihydroxyacetone phosphate + Glyceraldehyde 3-phosphate  (cytosol)
   Genes: CHCC10675_ID_60_1

11. Triose-phosphate isomerase (TPI), EC 5.3.1.1
   Dihydroxyacetone phosphate ⇌ Glyceraldehyde 3-phosphate  (cytosol)
   Genes: CHCC10675_ID_7_25

12. Fructose-bisphosphatase (FBP), EC 3.1.3.11
   D-Fructose 1,6-bisphosphate + H2O → D-Fructose 6-phosphate + Phosphate  (cytosol)
   Genes: CHCC10675_ID_16_137

13. Phosphofructokinase (PFK), EC 2.7.1.11
   ATP + D-Fructose 6-phosphate → ADP + D-Fructose 1,6-bisphosphate + H+  (cytosol)
   Genes: CHCC10675_ID_28_24

14. Glucose-6-phosphate isomerase (PGI), EC 5.3.1.9
   D-Glucose 6-phosphate ⇌ D-Fructose 6-phosphate  (cytosol)
   Genes: CHCC10675_ID_24_14

15. Glucose-6-phosphate phosphatase (G6PP), EC 3.1.3.9
   D-Glucose 6-phosphate + H2O → D-Glucose + Phosphate  (cytosol)
   Genes: CHCC10675_ID_32_66

16. Hexokinase (D-glucose:ATP) (HEX1), EC 2.7.1.2
   ATP + D-Glucose → ADP + D-Glucose 6-phosphate + H+  (cytosol)
   Genes: CHCC10675_ID_22_105

17. Glycogen phosphorylase (GLCP)
   Glycogen + Phosphate → D-Glucose 1-phosphate  (cytosol)
   Genes: CHCC10675_ID_31_22

18. Glucose-1-phosphate adenylyltransferase (GLGC), EC 2.7.7.27
   ATP + D-Glucose 1-phosphate + H+ → ADPglucose + Diphosphate  (cytosol)
   Genes: CHCC10675_ID_28_29 or CHCC10675_ID_31_24 or CHCC10675_ID_31_25

19. Glycogen synthase (ADPGlc) (GLCS1), EC 2.4.1.21
   ADPglucose → ADP + Glycogen + H+  (cytosol)
   Genes: CHCC10675_ID_31_23